Streptomycin biosynthesis in Atopobium sp. UBA1382
Subsystem of 1946064.0 (lanl/friendlyNets), a genome-scale metabolic model of Atopobium sp. UBA1382. It holds 5 reactions and 6 genes.
The model file names no subsystems; reactions are grouped by the subsystem or pathway that their identifiers have in BiGG, VMH, KEGG or MetaCyc, so a group may be only a fragment of its pathway.

1. dTTP:alpha-D-glucose-1-phosphate thymidylyltransferase, EC 2.7.7.24
   Glucose-1-phosphate + TTP → PPi + dTDPglucose  (cytosol)
   Genes: QUC03711.1

2. dTDPglucose 4,6-hydro-lyase, EC 4.2.1.46
   dTDPglucose → H2O + dTDP-4-oxo-6-deoxy-D-glucose  (cytosol)
   Genes: QUC04465.1 or QUC03721.1 or QUC03712.1

3. dTDP-4-dehydro-6-deoxy-D-glucose 3,5-epimerase, EC 5.1.3.13
   dTDP-4-oxo-6-deoxy-D-glucose ⇌ dTDP-4-oxo-L-rhamnose  (cytosol)
   Genes: QUC03713.1

4. dTDP-6-deoxy-L-mannose:NADP+ 4-oxidoreductase, EC 1.1.1.133
   dTDP-rhamnose + NADP ⇌ NADPH + H+ + dTDP-4-oxo-L-rhamnose  (cytosol)
   Genes: QUC03713.1

5. ATP:D-glucose 6-phosphotransferase, EC 2.7.1.1, 2.7.1.2
   ATP + D-Glucose → ADP + H+ + D-glucose-6-phosphate  (cytosol)
   Genes: QUC02464.1

Genes: QUC03713.1, QUC04465.1, QUC03721.1, QUC03712.1, QUC03711.1, QUC02464.1